Nogales2008 - Genome-scale metabolic network of Pseudomonas putida (iJN746) (ankueken/concordant_complexes): Vitamins and Cofactor Biosynthesis
Organism: Pseudomonas putida KT2440
4 reactions and 4 genes.
The model file names no subsystems; reactions are grouped by the subsystem or pathway that their identifiers have in BiGG, VMH, KEGG or MetaCyc, so a group may be only a fragment of its pathway.

1. adenosylcobinamide-phosphate synthase, EC 6.3.1.10
   adenosyl-cobyric acid + 1-Aminopropan-2-ol + ATP -> Adenosyl cobinamide + ADP + H+ + Phosphate  (cytosol)
   Genes: PP_1676 and PP_1675

2. adenosylcobinamide-phosphate synthase, EC 6.3.1.10
   adenosyl-cobyric acid + D-1-Aminopropan-2-ol O-phosphate + ATP -> Adenosyl cobinamide phosphate + ADP + H+ + Phosphate  (cytosol)
   Genes: PP_1676 and PP_1675

3. cob(II)yrinic acid a,c-diamide reductase
   2 Cob(II)yrinate a,c diamide + NADH -> 2 Cob(I)yrinate a,c diamide + H+ + NAD+  (cytosol)
   Genes: PP_1674

4. phosphopantothenate-cysteine ligase, EC 6.3.2.5
   D-4'-Phosphopantothenate + CTP + L-Cysteine -> N-((R)-4-Phosphopantothenoyl)-L-cysteine + CDP + H+ + Phosphate  (cytosol)
   Genes: PP_5285